One subsystem of 16bestgem Ectocarpus sp6 SP, a genome-scale metabolic model of Ectocarpus: 4 reactions and 15 genes.

reaction | equation | compartment | EC | gene rule | PMID
RXN-13441 | malonyl-CoA + α-linolenoyl-CoA + H+ -> (11Z,14Z,17Z)-3-oxoicosatrienoyl-CoA + CoA + CO2 | cytosol | - | (Ecto_sp6_S_contig7_16107_1) or (Ecto_sp6_S_contig46_12608_1) or (Ecto_sp6_S_contig8_16982_1) or (Ecto_sp6_S_contig125_2408_1) or (Ecto_sp6_S_contig160_4620_1) or (Ecto_sp6_S_contig64_15270_1 and Ecto_sp6_S_contig302_9310_1) or (Ecto_sp6_S_contig86_17749_1) or (Ecto_sp6_S_contig46_12609_1) | -
RXN-12994 | (11Z,14Z,17Z)-3-oxoicosatrienoyl-CoA + NAD(P)H + H+ -> (3R,11Z,14Z,17Z)-3-hydroxyicosatrienoyl-CoA + NAD(P)+ | cytosol | - | (Ecto_sp6_S_contig12_2148_1) or (Ecto_sp6_S_contig112_1558_1) | -
RXN-13001 | (3R,11Z,14Z,17Z)-3-hydroxyicosatrienoyl-CoA -> (2E,11Z,14Z,17Z)-icosatetraenoyl-CoA + H2O | cytosol | - | (Ecto_sp6_S_contig59_14518_1) or (Ecto_sp6_S_contig74_16507_1) | -
RXN-12997 | (2E,11Z,14Z,17Z)-icosatetraenoyl-CoA + NADH + H+ -> (11Z,14Z,17Z)-icosatrienoyl-CoA + NAD+ | cytosol | - | (Ecto_sp6_S_contig12_2194_1) or (Ecto_sp6_S_contig16_4543_1) | -

Subsystem: icosapentaenoate biosynthesis III (8-desaturase, mammals)